Glycerophospholipid metabolism in Gardnerella vaginalis
Subsystem of 2702.462 (emmamglass/bacterialvaginosis_interactions), a genome-scale metabolic model of Gardnerella vaginalis. It holds 6 reactions and 5 genes.
The model file names no subsystems; reactions are grouped by the subsystem or pathway that their identifiers have in BiGG, VMH, KEGG or MetaCyc, so a group may be only a fragment of its pathway.
Gene identifiers with a prefix, such as gva:HMPREF0424_1234, appear to be sequence matches in KEGG and can belong to other species.

reaction | equation | compartment | EC | gene rule | PMID
rxn37873_c: 1.1.1.8-RXN | NAD + Glycerol-3-phosphate <-> Glycerone-phosphate + NADH + H+ | cytosol | 1.1.1.8, 1.1.1.94 | gva:HMPREF0424_1234 | -
rxn31786_c: Glycerol-3-Phosphate Dehydrogenase (Nad(P)+)-(Nadp) | NADP + Glycerol-3-phosphate <-> NADPH + H+ + Glycerone-phosphate | cytosol | 1.1.1.94 | gva:HMPREF0424_1234 | -
rxn06043_c: CTP:phosphatidate cytidyltransferase | CTP + 1,2-diacyl-sn-glycerol 3-phosphate <-> CDP-diacylglycerol + PPi | cytosol | 2.7.7.41 | gva:HMPREF0424_0805 | -
rxn06081_c: Cdp-Diacylglycerol:Phosphatidylglycerol 3-Phosphatidyltransferase | Phosphatidylglycerol + CDP-diacylglycerol <-> Cardiolipin + CMP + H+ | cytosol | 2.7.8.- | gva:HMPREF0424_0802 | -
rxn06045_c: CDPdiacylglycerol:sn-glycerol-3-phosphate 3-phosphatidyltransferase | Glycerol-3-phosphate + CDP-diacylglycerol <-> Phosphatidylglycerophosphate + CMP + H+ | cytosol | 2.7.8.5 | gva:HMPREF0424_0840 or gva:HMPREF0424_1023 | -
rxn00621_c: CTP:sn-glycerol-3-phosphate cytidylyltransferase | CTP + Glycerol-3-phosphate <-> CDPglycerol + PPi | cytosol | 2.7.7.39 | - | -

Genes: gva:HMPREF0424_1234, gva:HMPREF0424_0805, gva:HMPREF0424_0802, gva:HMPREF0424_0840, gva:HMPREF0424_1023